Galactose metabolism - Burkholderia cepacia GG4
KEGG pathway bct00052
Organism: Burkholderia cepacia GG4 (Prokaryotes > Bacteria > Betaproteobacteria > Burkholderia)
Derived from the reference map by orthology, which does not show that the pathway is active here.
Class: Metabolism > Carbohydrate metabolism

[Galactonate degradation, De Ley-Doudoroff pathway, galactonate => glycerate-3P (module M00552, complete in this genome)]
1) D-Galactonate => 2-Dehydro-3-deoxy-D-galactonate. D-Galactonate <=> 2-Dehydro-3-deoxy-D-galactonate + H2O (R03033, EC 4.2.1.6). Catalysed by galactonate dehydratase: GEM_0771.
2) 2-Dehydro-3-deoxy-D-galactonate => 2-Dehydro-3-deoxy-6-phospho-D-galactonate. ATP + 2-Dehydro-3-deoxy-D-galactonate <=> ADP + 2-Dehydro-3-deoxy-6-phospho-D-galactonate (R03387, EC 2.7.1.58). Catalysed by 2-dehydro-3-deoxygalactonokinase: GEM_2904.
3) 2-Dehydro-3-deoxy-6-phospho-D-galactonate => D-Glyceraldehyde 3-phosphate. 2-Dehydro-3-deoxy-6-phospho-D-galactonate <=> Pyruvate + D-Glyceraldehyde 3-phosphate (R01064, EC 4.1.2.21). Catalysed by 2-dehydro-3-deoxyphosphogalactonate aldolase: GEM_2903.
4) D-Glyceraldehyde 3-phosphate => 3-Phospho-D-glyceroyl phosphate. D-Glyceraldehyde 3-phosphate + Orthophosphate + NAD+ <=> 3-Phospho-D-glyceroyl phosphate + NADH + H+ (R01061, EC 1.2.1.12). Catalysed by glyceraldehyde 3-phosphate dehydrogenase (phosphorylating): GEM_2884.
5) 3-Phospho-D-glyceroyl phosphate => 3-Phospho-D-glycerate. ATP + 3-Phospho-D-glycerate <=> ADP + 3-Phospho-D-glyceroyl phosphate (R01512, EC 2.7.2.3). Catalysed by phosphoglycerate kinase: GEM_0805.

[Galactose degradation, Leloir pathway, galactose => alpha-D-glucose-1P (module M00632, partly present)]
1) D-Galactose <=> alpha-D-Galactose (R10619, EC 5.1.3.3). Catalysed by aldose 1-epimerase: GEM_2897.
2) alpha-D-Galactose => alpha-D-Galactose 1-phosphate. Reaction R01092. No gene is listed for this step.
3) alpha-D-Galactose 1-phosphate + UDP-glucose <=> UDP-alpha-D-galactose + D-Glucose 1-phosphate. Reaction R00955. No gene is listed for this step.
4) UDP-alpha-D-galactose <=> UDP-glucose. UDP-glucose <=> UDP-alpha-D-galactose (R00291, EC 5.1.3.2). Catalysed by UDP-glucose 4-epimerase: GEM_2634, GEM_3825.

[Further reactions]
* Galactitol => D-Tagatose. Galactitol + NAD+ <=> D-Tagatose + NADH + H+ (R02928, EC 1.1.1.16). Catalysed by galactitol 2-dehydrogenase / sorbitol dehydrogenase: GEM_0835.
* D-Tagatose 1,6-bisphosphate <=> Glycerone phosphate + D-Glyceraldehyde 3-phosphate (R01069, EC 4.1.2.40). Catalysed by D-tagatose-1,6-bisphosphate aldolase subunit GatZ/KbaZ: GEM_0837.
* alpha-D-Glucose <=> alpha-D-Glucose 6-phosphate. ATP + alpha-D-Glucose <=> ADP + alpha-D-Glucose 6-phosphate (R01786, EC 2.7.1.2). Catalysed by glucokinase: GEM_2566.
* D-Glucose 1-phosphate <=> UDP-glucose. UTP + D-Glucose 1-phosphate <=> Diphosphate + UDP-glucose (R00289, EC 2.7.7.9). Catalysed by UTP--glucose-1-phosphate uridylyltransferase: GEM_1990, GEM_4786.
* D-Glucose 1-phosphate <=> alpha-D-Glucose 6-phosphate (R00959, EC 5.4.2.2). Catalysed by phosphomannomutase / phosphoglucomutase: GEM_2630.

[Modules complete in this genome]
* Galactonate degradation, De Ley-Doudoroff pathway, galactonate => glycerate-3P (M00552)
